One subsystem of NT5072 (franciscozorrilla/melanie_screen_GEMs), a genome-scale metabolic model of an organism or community that the file does not name: 4 reactions and 8 genes.
The model file names no subsystems; reactions are grouped by the subsystem or pathway that their identifiers have in BiGG, VMH, KEGG or MetaCyc, so a group may be only a fragment of its pathway.

1. L-arginine transport via ABC system, EC 3.6.3.21
   ATP [cytosol] + H2O [cytosol] + L-Arginine [extracellular space] => ADP [cytosol] + L-Arginine [cytosol] + H+ [cytosol] + Phosphate [cytosol]
   Genes: (NZ_JVGP01000029_1_78 and NZ_JVGP01000037_1_255) or (NZ_JVGP01000013_1_43 and NZ_JVGP01000029_1_76 and NZ_JVGP01000029_1_78)

2. L-lysine transport via ABC system, EC 3.6.3.21
   ATP [cytosol] + H2O [cytosol] + L-Lysine [extracellular space] => ADP [cytosol] + H+ [cytosol] + L-Lysine [cytosol] + Phosphate [cytosol]
   Genes: NZ_JVGP01000029_1_78 and NZ_JVGP01000037_1_255

3. Raffinose transport via ABC system (import)
   ATP [cytosol] + H2O [cytosol] + Raffinose [extracellular space] => ADP [cytosol] + H+ [cytosol] + Phosphate [cytosol] + Raffinose [cytosol]

4. L-threonine transport via ABC system
   ATP [cytosol] + H2O [cytosol] + L-Threonine [extracellular space] => ADP [cytosol] + H+ [cytosol] + Phosphate [cytosol] + L-Threonine [cytosol]
   Genes: (NZ_JVGP01000033_1_145 and NZ_JVGP01000033_1_146 and NZ_JVGP01000033_1_147) or (NZ_JVGP01000033_1_144 and NZ_JVGP01000033_1_145 and NZ_JVGP01000033_1_146 and NZ_JVGP01000033_1_147)

Subsystem: ATP-driven transport